filtered-Reactions.tbl (DriesClose/Validation-PaRMMoSaHN): adenine and adenosine salvage I
Organism: an organism or community that the file does not name
11 reactions and 2 genes.

1. Adenosine:phosphate alpha-D-ribosyltransferase (rxn01138_c0), EC 2.4.2.1
   Phosphate + Adenosine <=> Ribose 1-phosphate + Adenine  (cytosol)
   Genes: BPNJPA_00385

2. Deoxyadenosine:orthophosphate ribosyltransferase (rxn01859_c0), EC 2.4.2.1
   Phosphate + Deoxyadenosine <=> Adenine + deoxyribose-1-phosphate  (cytosol)
   Genes: BPNJPA_00385

3. Deoxyguanosine:orthophosphate ribosyltransferase (rxn01446_c0), EC 2.4.2.2, 2.4.2.4
   Phosphate + Deoxyguanosine <=> Guanine + deoxyribose-1-phosphate  (cytosol)
   Genes: BPNJPA_00385 or BPNJPA_00405

4. guanosine:phosphate alpha-D-ribosyltransferase (rxn01548_c0), EC 2.4.2.1
   Phosphate + Guanosine <=> Ribose 1-phosphate + Guanine  (cytosol)
   Genes: BPNJPA_00385

5. inosine:phosphate alpha-D-ribosyltransferase (rxn01358_c0), EC 2.4.2.1
   Phosphate + Inosine <=> Ribose 1-phosphate + HYXN  (cytosol)
   Genes: BPNJPA_00385

6. Deoxyinosine:orthophosphate ribosyltransferase (rxn01985_c0), EC 2.4.2.2, 2.4.2.4
   Phosphate + Deoxyinosine <=> HYXN + deoxyribose-1-phosphate  (cytosol)
   Genes: BPNJPA_00385 or BPNJPA_00405

7. deoxyuridine:orthophosphate 2-deoxy-D-ribosyltransferase (rxn01799_c0), EC 2.4.2.2, 2.4.2.4
   Phosphate + Deoxyuridine <=> Uracil + deoxyribose-1-phosphate  (cytosol)
   Genes: BPNJPA_00385 or BPNJPA_00405

8. purine-nucleoside:phosphate ribosyltransferase (rxn01684_c0), EC 2.4.2.1
   Phosphate + Nebularine <=> Ribose 1-phosphate + Purine  (cytosol)
   Genes: BPNJPA_00385

9. N-Ribosylnicotinamide:orthophosphate ribosyltransferase (rxn01646_c0), EC 2.4.2.1
   Phosphate + N-Ribosylnicotinamide => H+ + Ribose 1-phosphate + Nicotinamide  (cytosol)
   Genes: BPNJPA_00385

10. Nicotinate D-ribonucleoside:orthophosphate ribosyltransferase (rxn01647_c0), EC 2.4.2.1
   Phosphate + Nicotinate D-ribonucleoside => H+ + Ribose 1-phosphate + Niacin  (cytosol)
   Genes: BPNJPA_00385

11. Xanthosine:orthophosphate ribosyltransferase (rxn01649_c0), EC 2.4.2.1
   Phosphate + Xanthosine => Ribose 1-phosphate + XAN  (cytosol)
   Genes: BPNJPA_00385

Genes: BPNJPA_00385, BPNJPA_00405